# Microbial metabolism in diverse environments - Phormidium sp. PBR-2020
KEGG pathway phor01120
Organism: Phormidium sp. PBR-2020 (Prokaryotes > Bacteria > Cyanobacteriota > Phormidium)
The steps and any description are KEGG's general ones. This genome's genes are matched to them by orthology.
Class: Pathway map

Reductive pentose phosphate cycle (Calvin cycle) (module M00165, complete in this genome)
1) CO2 + D-Ribulose 1,5-bisphosphate <=> 3-Phospho-D-glycerate. D-Ribulose 1,5-bisphosphate + CO2 + H2O <=> 2 3-Phospho-D-glycerate (R00024, EC 4.1.1.39). Catalysed by ribulose-bisphosphate carboxylase large chain: JWS08_06335; ribulose-bisphosphate carboxylase small chain: JWS08_06345.
2) 3-Phospho-D-glycerate <=> 3-Phospho-D-glyceroyl phosphate. ATP + 3-Phospho-D-glycerate <=> ADP + 3-Phospho-D-glyceroyl phosphate (R01512, EC 2.7.2.3). Catalysed by phosphoglycerate kinase: JWS08_12810.
3) 3-Phospho-D-glyceroyl phosphate <=> D-Glyceraldehyde 3-phosphate. D-Glyceraldehyde 3-phosphate + Orthophosphate + NAD+ <=> 3-Phospho-D-glyceroyl phosphate + NADH + H+ (R01061, EC 1.2.1.12, 1.2.1.59). Catalysed by glyceraldehyde 3-phosphate dehydrogenase (phosphorylating): gap (JWS08_10010); glyceraldehyde-3-phosphate dehydrogenase (NAD(P)+) (phosphorylating): JWS08_01090. Alternatively: D-Glyceraldehyde 3-phosphate + Orthophosphate + NADP+ <=> 3-Phospho-D-glyceroyl phosphate + NADPH + H+ (R01063, EC 1.2.1.59). Catalysed by glyceraldehyde-3-phosphate dehydrogenase (NAD(P)+) (phosphorylating): JWS08_01090.
4) D-Glyceraldehyde 3-phosphate <=> Glycerone phosphate (R01015, EC 5.3.1.1). Catalysed by triosephosphate isomerase (TIM): tpiA (JWS08_07965).
5) D-Glyceraldehyde 3-phosphate + Glycerone phosphate <=> D-Fructose 1,6-bisphosphate. D-Fructose 1,6-bisphosphate <=> Glycerone phosphate + D-Glyceraldehyde 3-phosphate (R01068, EC 4.1.2.13). Catalysed by fructose-bisphosphate aldolase, class II: fba (JWS08_20340); fructose-bisphosphate aldolase, class I: JWS08_12230.
6) D-Fructose 1,6-bisphosphate <=> D-Fructose 6-phosphate. D-Fructose 1,6-bisphosphate + H2O <=> D-Fructose 6-phosphate + Orthophosphate (R00762, EC 3.1.3.11). Catalysed by fructose-1,6-bisphosphatase I: fbp (JWS08_15970); fructose-1,6-bisphosphatase II / sedoheptulose-1,7-bisphosphatase: glpX (JWS08_19045).
7) D-Fructose 6-phosphate + D-Glyceraldehyde 3-phosphate <=> D-Erythrose 4-phosphate + D-Xylulose 5-phosphate (R01067, EC 2.2.1.1). Catalysed by transketolase: tkt (JWS08_14155).
8) D-Erythrose 4-phosphate + Glycerone phosphate <=> Sedoheptulose 1,7-bisphosphate. Sedoheptulose 1,7-bisphosphate <=> Glycerone phosphate + D-Erythrose 4-phosphate (R01829, EC 4.1.2.13). Catalysed by fructose-bisphosphate aldolase, class II: fba; fructose-bisphosphate aldolase, class I: JWS08_12230.
9) From the product of step 7: D-Erythrose 4-phosphate + D-Fructose 6-phosphate <=> Sedoheptulose 7-phosphate + D-Glyceraldehyde 3-phosphate. Sedoheptulose 7-phosphate + D-Glyceraldehyde 3-phosphate <=> D-Erythrose 4-phosphate + D-Fructose 6-phosphate (R08575, EC 2.2.1.2). Catalysed by transaldolase: tal (JWS08_17255).
10) From the product of step 8: Sedoheptulose 1,7-bisphosphate <=> Sedoheptulose 7-phosphate. Sedoheptulose 1,7-bisphosphate + H2O <=> Sedoheptulose 7-phosphate + Orthophosphate (R01845, EC 3.1.3.11, 3.1.3.37). Catalysed by fructose-1,6-bisphosphatase II / sedoheptulose-1,7-bisphosphatase: glpX.
11) Sedoheptulose 7-phosphate + D-Glyceraldehyde 3-phosphate <=> D-Ribose 5-phosphate + D-Xylulose 5-phosphate (R01641, EC 2.2.1.1). Catalysed by transketolase: tkt.
12) D-Ribose 5-phosphate <=> D-Ribulose 5-phosphate (R01056, EC 5.3.1.6). Catalysed by ribose 5-phosphate isomerase A: rpiA (JWS08_01605).
13) From the product of step 11: D-Xylulose 5-phosphate <=> D-Ribulose 5-phosphate. D-Ribulose 5-phosphate <=> D-Xylulose 5-phosphate (R01529, EC 5.1.3.1). Catalysed by ribulose-phosphate 3-epimerase: JWS08_16395.
14) D-Ribulose 5-phosphate <=> D-Ribulose 1,5-bisphosphate. ATP + D-Ribulose 5-phosphate <=> ADP + D-Ribulose 1,5-bisphosphate (R01523, EC 2.7.1.19). Catalysed by phosphoribulokinase: JWS08_02770.

Pentose phosphate pathway (Pentose phosphate cycle) (module M00004, complete in this genome)
1) beta-D-Glucose 6-phosphate <=> D-Glucono-1,5-lactone 6-phosphate. beta-D-Glucose 6-phosphate + NADP+ <=> D-Glucono-1,5-lactone 6-phosphate + NADPH + H+ (R02736, EC 1.1.1.363, 1.1.1.49). Catalysed by glucose-6-phosphate 1-dehydrogenase: JWS08_15965. Alternatively: beta-D-Glucose 6-phosphate + NAD+ <=> D-Glucono-1,5-lactone 6-phosphate + NADH + H+ (R10907, EC 1.1.1.363). Catalysed by glucose-6-phosphate 1-dehydrogenase: JWS08_15965.
2) D-Glucono-1,5-lactone 6-phosphate <=> 6-Phospho-D-gluconate. D-Glucono-1,5-lactone 6-phosphate + H2O <=> 6-Phospho-D-gluconate (R02035, EC 3.1.1.31). Catalysed by 6-phosphogluconolactonase: pgl (JWS08_11430).
3) 6-Phospho-D-gluconate <=> D-Ribulose 5-phosphate. 6-Phospho-D-gluconate + NADP+ <=> D-Ribulose 5-phosphate + CO2 + NADPH + H+ (R01528, EC 1.1.1.44). Catalysed by 6-phosphogluconate dehydrogenase: gnd (JWS08_17350). Alternatively: 6-Phospho-D-gluconate + NAD+ <=> D-Ribulose 5-phosphate + CO2 + NADH + H+ (R10221, EC 1.1.1.343). Catalysed by 6-phosphogluconate dehydrogenase: gnd.
4) D-Ribulose 5-phosphate <=> D-Xylulose 5-phosphate. Reaction R01529 (JWS08_16395), as in step 13 of module M00165.
5) From the product of step 3: D-Ribulose 5-phosphate <=> D-Ribose 5-phosphate. Reaction R01056 (rpiA), as in step 12 of module M00165.
6) D-Ribose 5-phosphate + D-Xylulose 5-phosphate <=> Sedoheptulose 7-phosphate + D-Glyceraldehyde 3-phosphate. Reaction R01641 (tkt), as in step 11 of module M00165.
7) Sedoheptulose 7-phosphate + D-Glyceraldehyde 3-phosphate <=> D-Erythrose 4-phosphate + D-Fructose 6-phosphate. Reaction R08575 (tal), as in step 9 of module M00165.
8) D-Erythrose 4-phosphate + D-Xylulose 5-phosphate <=> D-Fructose 6-phosphate + D-Glyceraldehyde 3-phosphate. Reaction R01067 (tkt), as in step 7 of module M00165.
9) D-Fructose 6-phosphate <=> alpha-D-Glucose 6-phosphate. alpha-D-Glucose 6-phosphate <=> D-Fructose 6-phosphate (R13199, EC 5.3.1.9). Catalysed by glucose-6-phosphate isomerase: JWS08_19445.
10) alpha-D-Glucose 6-phosphate <=> beta-D-Glucose 6-phosphate (R02739, EC 5.3.1.9). Catalysed by glucose-6-phosphate isomerase: JWS08_19445.

Assimilatory sulfate reduction, sulfate => H2S (module M00176, complete in this genome)
1) Sulfate <=> Adenylyl sulfate. ATP + Sulfate <=> Diphosphate + Adenylyl sulfate (R00529, EC 2.7.7.4). Catalysed by sulfate adenylyltransferase: sat (JWS08_15955).
2) Adenylyl sulfate <=> 3'-Phosphoadenylyl sulfate. ATP + Adenylyl sulfate <=> ADP + 3'-Phosphoadenylyl sulfate (R00509, EC 2.7.1.25). Catalysed by adenylylsulfate kinase: cysC (JWS08_05770).
3) 3'-Phosphoadenylyl sulfate <=> Sulfite. Thioredoxin + 3'-Phosphoadenylyl sulfate <=> Thioredoxin disulfide + Sulfite + Adenosine 3',5'-bisphosphate (R02021, EC 1.8.4.8). Catalysed by phosphoadenosine phosphosulfate reductase: cysH (JWS08_08015).
4) Sulfite <=> Hydrogen sulfide. Hydrogen sulfide + 6 Oxidized ferredoxin + 3 H2O <=> Sulfite + 6 Reduced ferredoxin + 6 H+ (R00859, EC 1.8.7.1). Catalysed by sulfite reductase (ferredoxin): sir (JWS08_10800).

Assimilatory nitrate reduction, nitrate => ammonia (module M00531, complete in this genome)
1) Nitrate <=> Nitrite. Nitrite + H2O + 2 Oxidized ferredoxin <=> Nitrate + 2 Reduced ferredoxin (R00791, EC 1.7.7.2). Catalysed by ferredoxin-nitrate reductase: JWS08_12525.
2) Nitrite <=> Ammonia. Ammonia + 2 H2O + 6 Oxidized ferredoxin <=> Nitrite + 6 Reduced ferredoxin + 6 H+ (R00790, EC 1.7.7.1). Catalysed by ferredoxin-nitrite reductase: cobG (JWS08_06605), JWS08_12515.

CAM (Crassulacean acid metabolism), dark (module M00168, complete in this genome)
1) Phosphoenolpyruvate + CO2 <=> Oxaloacetate. Orthophosphate + Oxaloacetate <=> H2O + Phosphoenolpyruvate + CO2 (R00345, EC 4.1.1.31). Catalysed by phosphoenolpyruvate carboxylase: ppc (JWS08_11555).
2) Oxaloacetate <=> (S)-Malate. (S)-Malate + NAD+ <=> Oxaloacetate + NADH + H+ (R00342, EC 1.1.1.37). Catalysed by malate dehydrogenase: mdh (JWS08_02200).

Reductive citrate cycle (Arnon-Buchanan cycle) (module M00173, partly present)
1) Acetyl-CoA <=> Pyruvate. 2 Reduced ferredoxin + Acetyl-CoA + CO2 + 2 H+ <=> 2 Oxidized ferredoxin + Pyruvate + CoA (R01196, EC 1.2.7.1). Catalysed by pyruvate-ferredoxin/flavodoxin oxidoreductase: nifJ (JWS08_08740). Alternatively: Pyruvate + CoA + Oxidized flavodoxin <=> Acetyl-CoA + CO2 + Reduced flavodoxin (R10866, EC 1.2.8.1). Catalysed by pyruvate-ferredoxin/flavodoxin oxidoreductase: nifJ.
2) Pyruvate <=> Phosphoenolpyruvate. ATP + Pyruvate + H2O <=> AMP + Phosphoenolpyruvate + Orthophosphate (R00199, EC 2.7.9.2). Catalysed by pyruvate, water dikinase: JWS08_11100, ppsA (JWS08_19380), JWS08_21060.
3) Phosphoenolpyruvate <=> Oxaloacetate. Reaction R00345 (ppc), as in step 1 of module M00168.
4) Oxaloacetate <=> (S)-Malate. Reaction R00342 (mdh), as in step 2 of module M00168.
5) (S)-Malate <=> Fumarate. (S)-Malate <=> Fumarate + H2O (R01082, EC 4.2.1.2). Catalysed by fumarate hydratase, class II: JWS08_09915.
6) Fumarate <=> Succinate. Quinone + Succinate <=> Hydroquinone + Fumarate (R02164, EC 1.3.5.1). Catalysed by succinate dehydrogenase flavoprotein subunit: JWS08_07975; succinate dehydrogenase iron-sulfur subunit: JWS08_04595.
7) Succinate <=> Succinyl-CoA. ATP + Succinate + CoA <=> ADP + Orthophosphate + Succinyl-CoA (R00405, EC 6.2.1.5). Catalysed by succinyl-CoA synthetase alpha subunit: JWS08_15490; succinyl-CoA synthetase beta subunit: JWS08_15485.
8) Succinyl-CoA <=> 2-Oxoglutarate. Reaction R01197. No gene is listed for this step.
9) 2-Oxoglutarate <=> Isocitrate. Isocitrate + NADP+ <=> 2-Oxoglutarate + CO2 + NADPH + H+ (R00267, EC 1.1.1.42). Catalysed by isocitrate dehydrogenase: JWS08_05515.
10) Isocitrate <=> cis-Aconitate. Isocitrate <=> cis-Aconitate + H2O (R01900, EC 4.2.1.3). Catalysed by aconitate hydratase 2 / 2-methylisocitrate dehydratase: acnB (JWS08_03640).
11) cis-Aconitate <=> Citrate. Citrate <=> cis-Aconitate + H2O (R01325, EC 4.2.1.3). Catalysed by aconitate hydratase 2 / 2-methylisocitrate dehydratase: acnB.
12) Citrate <=> (3S)-Citryl-CoA. Reaction R01322. No gene is listed for this step.
13) (3S)-Citryl-CoA <=> Oxaloacetate + Acetyl-CoA. Reaction R00354. No gene is listed for this step.

Further reactions
- Acetyl-CoA <=> Malonyl-CoA. ATP + Acetyl-CoA + HCO3- <=> ADP + Orthophosphate + Malonyl-CoA (R00742, EC 6.4.1.2). Catalysed by acetyl-CoA carboxylase, biotin carboxylase subunit: accC (JWS08_19225); acetyl-CoA carboxylase carboxyl transferase subunit alpha: accA (JWS08_08200); acetyl-CoA carboxylase carboxyl transferase subunit beta: accD (JWS08_05820); acetyl-CoA carboxylase biotin carboxyl carrier protein: accB (JWS08_18650).
- Acetaldehyde <=> Acetyl-CoA. Acetaldehyde + CoA + NAD+ <=> Acetyl-CoA + NADH + H+ (R00228, EC 1.2.1.10). Catalysed by acetaldehyde dehydrogenase / alcohol dehydrogenase: adhE (JWS08_19080).
- Oxaloacetate + Acetyl-CoA <=> Citrate. Citrate + CoA <=> Acetyl-CoA + H2O + Oxaloacetate (R00351, EC 2.3.3.5). Catalysed by 2-methylcitrate synthase: JWS08_21065.
- Isocitrate <=> Oxalosuccinate. Isocitrate + NADP+ <=> Oxalosuccinate + NADPH + H+ (R01899, EC 1.1.1.42). Catalysed by isocitrate dehydrogenase: JWS08_05515.
- Oxalosuccinate <=> 2-Oxoglutarate. Oxalosuccinate <=> 2-Oxoglutarate + CO2 (R00268, EC 1.1.1.42). Catalysed by isocitrate dehydrogenase: JWS08_05515.
- 2-Oxoglutarate <=> L-Glutamate. L-Glutamate + NADP+ + H2O <=> 2-Oxoglutarate + Ammonia + NADPH + H+ (R00248, EC 1.4.1.13, 1.4.1.4). Catalysed by glutamate dehydrogenase (NADP+): JWS08_00230; glutamate synthase (NADPH) small chain: JWS08_08245.
- 5-Oxopentanoate <=> Glutarate. 5-Oxopentanoate + NAD+ + H2O <=> Glutarate + NADH + H+ (R02401, EC 1.2.1.20). Catalysed by succinate-semialdehyde dehydrogenase / glutarate-semialdehyde dehydrogenase: JWS08_07835.
- Glycine <=> L-Serine. 5,10-Methylenetetrahydrofolate + Glycine + H2O <=> Tetrahydrofolate + L-Serine (R00945, EC 2.1.2.1). Catalysed by glycine hydroxymethyltransferase: JWS08_21570.
- 2-Phospho-D-glycerate <=> Phosphoenolpyruvate. 2-Phospho-D-glycerate <=> Phosphoenolpyruvate + H2O (R00658, EC 4.2.1.11). Catalysed by enolase 1/2/3: eno (JWS08_11315).
- Acetate <=> Acetyl phosphate. ATP + Acetate <=> ADP + Acetyl phosphate (R00315, EC 2.7.2.1). Catalysed by acetate kinase: JWS08_18750.
- Acetate <=> Acetyl-CoA. ATP + Acetate + CoA <=> AMP + Diphosphate + Acetyl-CoA (R00235, EC 6.2.1.1). Catalysed by acetyl-CoA synthetase: acs (JWS08_16015).
- 10-Formyltetrahydrofolate <=> 5,10-Methenyltetrahydrofolate. 5,10-Methenyltetrahydrofolate + H2O <=> 10-Formyltetrahydrofolate + H+ (R01655, EC 3.5.4.9). Catalysed by methylenetetrahydrofolate dehydrogenase (NADP+) / methenyltetrahydrofolate cyclohydrolase: folD (JWS08_11920).
- 5,10-Methenyltetrahydrofolate <=> 5,10-Methylenetetrahydrofolate. 5,10-Methylenetetrahydrofolate + NADP+ <=> 5,10-Methenyltetrahydrofolate + NADPH (R01220, EC 1.5.1.5). Catalysed by methylenetetrahydrofolate dehydrogenase (NADP+) / methenyltetrahydrofolate cyclohydrolase: folD.
- 5,10-Methylenetetrahydrofolate <=> 5-Methyltetrahydrofolate. 5-Methyltetrahydrofolate + NAD+ <=> 5,10-Methylenetetrahydrofolate + NADH + H+ (R07168, EC 1.5.1.54). Catalysed by methylenetetrahydrofolate reductase (NADH): JWS08_20415.
- 5-Amino-6-(1-D-ribitylamino)uracil <=> 5-Amino-5-(4-hydroxybenzyl)-6-(D-ribitylimino)-5,6-dihydrouracil. 5-Amino-6-(1-D-ribitylamino)uracil + L-Tyrosine + S-Adenosyl-L-methionine <=> 5-Amino-5-(4-hydroxybenzyl)-6-(D-ribitylimino)-5,6-dihydrouracil + Iminoglycine + L-Methionine + 5'-Deoxyadenosine (R12161, EC 2.5.1.147). Catalysed by 5-amino-6-(D-ribitylamino)uracil---L-tyrosine 4-hydroxyphenyl transferase: cofH (JWS08_17640).
- 5-Amino-5-(4-hydroxybenzyl)-6-(D-ribitylimino)-5,6-dihydrouracil <=> 7,8-Didemethyl-8-hydroxy-5-deazariboflavin. 5-Amino-5-(4-hydroxybenzyl)-6-(D-ribitylimino)-5,6-dihydrouracil + S-Adenosyl-L-methionine <=> 7,8-Didemethyl-8-hydroxy-5-deazariboflavin + Ammonia + L-Methionine + 5'-Deoxyadenosine (R12162, EC 4.3.1.32). Catalysed by 7,8-didemethyl-8-hydroxy-5-deazariboflavin synthase: cofG (JWS08_01910).
- (2R)-O-Phospho-3-sulfolactate <=> (2R)-3-Sulfolactate. (2R)-O-Phospho-3-sulfolactate + H2O <=> (2R)-3-Sulfolactate + Orthophosphate (R05789, EC 3.1.3.71). Catalysed by 2-phosphosulfolactate phosphatase: JWS08_16610.
- (2R)-3-Sulfolactate <=> 3-Sulfopyruvate. (2R)-3-Sulfolactate + NAD+ <=> 3-Sulfopyruvate + NADH + H+ (R07136, EC 1.1.1.37). Catalysed by malate dehydrogenase: mdh.
- L-Aspartate <=> 4-Phospho-L-aspartate. ATP + L-Aspartate <=> ADP + 4-Phospho-L-aspartate (R00480, EC 2.7.2.4). Catalysed by aspartate kinase: JWS08_03900.
- 4-Phospho-L-aspartate <=> L-Aspartate 4-semialdehyde. L-Aspartate 4-semialdehyde + Orthophosphate + NADP+ <=> 4-Phospho-L-aspartate + NADPH + H+ (R02291, EC 1.2.1.11). Catalysed by aspartate-semialdehyde dehydrogenase: JWS08_09265.
- 2-Dehydro-3-deoxy-6-phospho-D-gluconate <=> Pyruvate + D-Glyceraldehyde 3-phosphate. 2-Dehydro-3-deoxy-6-phospho-D-gluconate <=> D-Glyceraldehyde 3-phosphate + Pyruvate (R05605, EC 4.1.2.14). Catalysed by 2-dehydro-3-deoxyphosphogluconate aldolase / (4S)-4-hydroxy-2-oxoglutarate aldolase: JWS08_21050.
- D-Fructose 6-phosphate <=> D-Fructose 1,6-bisphosphate. ATP + D-Fructose 6-phosphate <=> ADP + D-Fructose 1,6-bisphosphate (R00756, EC 2.7.1.11). Catalysed by ATP-dependent phosphofructokinase / diphosphate-dependent phosphofructokinase: JWS08_08970, JWS08_18365.
- (Z)-But-2-ene-1,2,3-tricarboxylate <=> (2S,3R)-3-Hydroxybutane-1,2,3-tricarboxylate. (2S,3R)-3-Hydroxybutane-1,2,3-tricarboxylate <=> (Z)-But-2-ene-1,2,3-tricarboxylate + H2O (R04425, EC 4.2.1.99). Catalysed by aconitate hydratase 2 / 2-methylisocitrate dehydratase: acnB.
- Acetaldehyde <=> Acetate. Acetaldehyde + NAD+ + H2O <=> Acetate + NADH + H+ (R00710, EC 1.2.1.3). Catalysed by aldehyde dehydrogenase (NAD+): JWS08_15145.
- Acetylene <=> Ethylene. Acetylene + Reduced ferredoxin + 2 H+ + ATP + H2O <=> Ethylene + Oxidized ferredoxin + ADP + Orthophosphate (R05496, EC 1.18.6.1). Catalysed by nitrogenase molybdenum-iron protein alpha chain: nifD (JWS08_14960); nitrogenase iron protein NifH: nifH (JWS08_14975); nitrogenase molybdenum-iron protein beta chain: nifK (JWS08_14955).
- Glycolate <=> Glyoxylate. Glycolate + Oxygen <=> Glyoxylate + Hydrogen peroxide (R00475, EC 1.1.3.15). Catalysed by glycolate dehydrogenase FAD-linked subunit: glcD (JWS08_16430); glycolate dehydrogenase FAD-binding subunit: JWS08_11460; glycolate dehydrogenase iron-sulfur subunit: JWS08_11450.
- Glycolate <=> Glyoxylate. Glycolate + Acceptor <=> Glyoxylate + Reduced acceptor (R00476, EC 1.1.99.14). Catalysed by glycolate dehydrogenase FAD-linked subunit: glcD; glycolate dehydrogenase FAD-binding subunit: JWS08_11460; glycolate dehydrogenase iron-sulfur subunit: JWS08_11450.
- Pyruvate <=> Phosphoenolpyruvate. ATP + Pyruvate <=> ADP + Phosphoenolpyruvate (R00200, EC 2.7.1.40). Catalysed by pyruvate kinase: pyk (JWS08_13120), JWS08_17605, pyk (JWS08_18745).
- Pyruvate <=> Acetyl-CoA. Pyruvate + CoA + NAD+ <=> Acetyl-CoA + CO2 + NADH + H+ (R00209, EC 1.2.1.104). Catalysed by pyruvate dehydrogenase E1 component subunit alpha: pdhA (JWS08_07125); pyruvate dehydrogenase E1 component subunit beta: JWS08_17885; dihydrolipoyl dehydrogenase: lpdA (JWS08_03660); pyruvate dehydrogenase E2 component (dihydrolipoyllysine-residue acetyltransferase): JWS08_06150.
- Pyruvate <=> Acetyl-CoA. Acetyl-CoA + Formate <=> CoA + Pyruvate (R00212, EC 2.3.1.54). Catalysed by formate C-acetyltransferase: pflB (JWS08_08305).
- Succinate semialdehyde <=> Succinate. Succinate semialdehyde + NAD+ + H2O <=> Succinate + NADH + H+ (R00713, EC 1.2.1.16). Catalysed by succinate-semialdehyde dehydrogenase / glutarate-semialdehyde dehydrogenase: JWS08_07835.
- Succinate semialdehyde <=> Succinate. Succinate semialdehyde + NADP+ + H2O <=> Succinate + NADPH + H+ (R00714, EC 1.2.1.16, 1.2.1.79). Catalysed by succinate-semialdehyde dehydrogenase / glutarate-semialdehyde dehydrogenase: JWS08_07835.
- L-Glutamate <=> L-Glutamine. 2 L-Glutamate + 2 Oxidized ferredoxin <=> L-Glutamine + 2-Oxoglutarate + 2 Reduced ferredoxin + 2 H+ (R00021, EC 1.4.7.1). Catalysed by glutamate synthase (ferredoxin): gltB (JWS08_08250), gltB (JWS08_11275).
- L-Glutamate <=> L-Glutamine. 2 L-Glutamate + NADP+ <=> L-Glutamine + 2-Oxoglutarate + NADPH + H+ (R00114, EC 1.4.1.13). Catalysed by glutamate synthase (NADPH) small chain: JWS08_08245.
- 2-Oxoglutarate <=> Succinyl-CoA. 2-Oxoglutarate + CoA + NAD+ <=> Succinyl-CoA + CO2 + NADH + H+ (R08549, EC 1.2.1.105). Catalysed by dihydrolipoyl dehydrogenase: lpdA.
- L-Glutamate <=> L-Glutamyl-tRNA(Glu). tRNA(Glu) + L-Glutamate + ATP <=> L-Glutamyl-tRNA(Glu) + Diphosphate + AMP (R05578, EC 6.1.1.17). Catalysed by glutamyl-tRNA synthetase: JWS08_20705.
- L-Glutamyl-tRNA(Glu) <=> (S)-4-Amino-5-oxopentanoate. L-Glutamyl-tRNA(Glu) + NADPH + H+ <=> (S)-4-Amino-5-oxopentanoate + tRNA(Glu) + NADP+ (R04109, EC 1.2.1.70). Catalysed by glutamyl-tRNA reductase: JWS08_19050.
- (S)-4-Amino-5-oxopentanoate <=> 5-Aminolevulinate. 5-Aminolevulinate <=> (S)-4-Amino-5-oxopentanoate (R02272, EC 5.4.3.8). Catalysed by glutamate-1-semialdehyde 2,1-aminomutase: hemL (JWS08_01345).
- 5-Aminolevulinate <=> Porphobilinogen. 2 5-Aminolevulinate <=> Porphobilinogen + 2 H2O (R00036, EC 4.2.1.24). Catalysed by porphobilinogen synthase: hemB (JWS08_05310).
- Porphobilinogen <=> Hydroxymethylbilane. 4 Porphobilinogen + H2O <=> Hydroxymethylbilane + 4 Ammonia (R00084, EC 2.5.1.61). Catalysed by hydroxymethylbilane synthase: hemC (JWS08_18435).
- Hydroxymethylbilane <=> Uroporphyrinogen III. Hydroxymethylbilane <=> Uroporphyrinogen III + H2O (R03165, EC 4.2.1.75). Catalysed by uroporphyrinogen III methyltransferase / synthase: cobA (JWS08_00520).
- Uroporphyrinogen III <=> Precorrin 2. 2 S-Adenosyl-L-methionine + Uroporphyrinogen III <=> 2 S-Adenosyl-L-homocysteine + Precorrin 2 (R03194, EC 2.1.1.107). Catalysed by uroporphyrin-III C-methyltransferase: cobA (JWS08_15115); uroporphyrinogen III methyltransferase / synthase: cobA.
- 3-Phospho-D-glycerate <=> 3-Phosphonooxypyruvate. 3-Phospho-D-glycerate + NAD+ <=> 3-Phosphonooxypyruvate + NADH + H+ (R01513, EC 1.1.1.95). Catalysed by D-3-phosphoglycerate dehydrogenase / 2-oxoglutarate reductase: serA (JWS08_01230).
- D-Fructose 6-phosphate <=> D-Erythrose 4-phosphate. D-Fructose 6-phosphate + Orthophosphate <=> Acetyl phosphate + D-Erythrose 4-phosphate + H2O (R00761, EC 4.1.2.22). Catalysed by xylulose-5-phosphate/fructose-6-phosphate phosphoketolase: JWS08_18735.
- D-Fructose 6-phosphate <=> D-Fructose 1,6-bisphosphate. Diphosphate + D-Fructose 6-phosphate <=> Orthophosphate + D-Fructose 1,6-bisphosphate (R00764, EC 2.7.1.90). Catalysed by ATP-dependent phosphofructokinase / diphosphate-dependent phosphofructokinase: JWS08_08970, JWS08_18365.
- D-Ribose 5-phosphate <=> 5-Phospho-alpha-D-ribose 1-diphosphate. ATP + D-Ribose 5-phosphate <=> AMP + 5-Phospho-alpha-D-ribose 1-diphosphate (R01049, EC 2.7.6.1). Catalysed by ribose-phosphate pyrophosphokinase: JWS08_20725.
- L-Serine <=> O-Acetyl-L-serine. L-Serine + Acetyl-CoA <=> O-Acetyl-L-serine + CoA (R00586, EC 2.3.1.30). Catalysed by serine O-acetyltransferase: cysE (JWS08_19290).
- L-Serine <=> 5,10-Methylenetetrahydromethanopterin. L-Serine + 5,6,7,8-Tetrahydromethanopterin <=> 5,10-Methylenetetrahydromethanopterin + Glycine + H2O (R09099, EC 2.1.2.1). Catalysed by glycine hydroxymethyltransferase: JWS08_21570.
- 2-Phospho-D-glycerate <=> 3-Phospho-D-glycerate (R01518, EC 5.4.2.12). Catalysed by 2,3-bisphosphoglycerate-independent phosphoglycerate mutase: gpmI (JWS08_08045).
- alpha-D-Glucose 6-phosphate <=> beta-D-Fructose 6-phosphate (R02740, EC 5.3.1.9). Catalysed by glucose-6-phosphate isomerase: JWS08_19445.
- 4-Hydroxybenzoate <=> Phenol. 4-Hydroxybenzoate <=> Phenol + CO2 (R01238, EC 4.1.1.61). Catalysed by flavin prenyltransferase: JWS08_04010.
- S-(Hydroxymethyl)glutathione <=> S-Formylglutathione. S-(Hydroxymethyl)glutathione + NAD+ <=> S-Formylglutathione + NADH + H+ (R06983, EC 1.1.1.284). Catalysed by S-(hydroxymethyl)glutathione dehydrogenase / alcohol dehydrogenase: JWS08_08980, JWS08_09750.
- S-Formylglutathione <=> Formate. S-Formylglutathione + H2O <=> Formate + Glutathione (R00527, EC 3.1.2.12). Catalysed by S-formylglutathione hydrolase: fghA (JWS08_08985), fghA (JWS08_09745).
- D-Gluconic acid <=> 6-Phospho-D-gluconate. ATP + D-Gluconic acid <=> ADP + 6-Phospho-D-gluconate (R01737, EC 2.7.1.12). Catalysed by gluconokinase: JWS08_20675.
- L-Aspartate 4-semialdehyde <=> (2S,4S)-4-Hydroxy-2,3,4,5-tetrahydrodipicolinate. L-Aspartate 4-semialdehyde + Pyruvate <=> (2S,4S)-4-Hydroxy-2,3,4,5-tetrahydrodipicolinate + H2O (R10147, EC 4.3.3.7). Catalysed by 4-hydroxy-tetrahydrodipicolinate synthase: dapA (JWS08_09260).
- Urea <=> HCO3- + Ammonia. Urea + 2 H2O <=> HCO3- + 2 Ammonia (R13420, EC 3.5.1.5). Catalysed by urease subunit alpha: ureC (JWS08_00045); urease subunit beta: JWS08_00050; urease subunit gamma: ureA (JWS08_00055).
- Ammonia <=> L-Glutamine. ATP + L-Glutamate + Ammonia <=> ADP + Orthophosphate + L-Glutamine (R00253, EC 6.3.1.2). Catalysed by glutamine synthetase: glnA (JWS08_05450).
- Acrylic acid <=> Acrylamide. Acrylic acid + Ammonia <=> Acrylamide + H2O (R05551, EC 3.5.1.4). Catalysed by amidase: JWS08_17625.
- Sulfate <=> Adenylyl sulfate. ADP + Sulfate <=> Orthophosphate + Adenylyl sulfate (R00530, EC 2.7.7.5). Catalysed by sulfate adenylyltransferase (ADP) / ATP adenylyltransferase: JWS08_10155.
- 3'-Phosphoadenylyl sulfate <=> Adenylyl sulfate. 3'-Phosphoadenylyl sulfate + H2O <=> Adenylyl sulfate + Orthophosphate (R00508, EC 3.1.3.7). Catalysed by 3'(2'), 5'-bisphosphate nucleotidase: JWS08_16320.
- Nitrogen <=> Ammonia. 16 ATP + Nitrogen + 8 Reduced ferredoxin + 8 H+ + 16 H2O <=> 16 Orthophosphate + 16 ADP + 8 Oxidized ferredoxin + 2 Ammonia + Hydrogen (R05185, EC 1.18.6.1). Catalysed by nitrogenase molybdenum-iron protein alpha chain: nifD; nitrogenase iron protein NifH: nifH; nitrogenase molybdenum-iron protein beta chain: nifK.
- D-Glucose 1-phosphate <=> UDP-glucose. UTP + D-Glucose 1-phosphate <=> Diphosphate + UDP-glucose (R00289, EC 2.7.7.9). Catalysed by UTP---glucose-1-phosphate uridylyltransferase: JWS08_06585.
- UDP-glucose <=> UDP-glucuronate. UDP-glucose + H2O + 2 NAD+ <=> UDP-glucuronate + 2 NADH + 2 H+ (R00286, EC 1.1.1.22). Catalysed by UDPglucose 6-dehydrogenase: JWS08_20620.
- Ethanol <=> Acetaldehyde. Ethanol + NAD+ <=> Acetaldehyde + NADH + H+ (R00754, EC 1.1.1.1). Catalysed by S-(hydroxymethyl)glutathione dehydrogenase / alcohol dehydrogenase: JWS08_08980, JWS08_09750; acetaldehyde dehydrogenase / alcohol dehydrogenase: adhE.
- D-Fructose 1-phosphate <=> Glycerone phosphate. D-Fructose 1-phosphate <=> Glycerone phosphate + D-Glyceraldehyde (R02568, EC 4.1.2.13). Catalysed by fructose-bisphosphate aldolase, class II: fba; fructose-bisphosphate aldolase, class I: JWS08_12230.
- beta-D-Glucose <=> beta-D-Glucose 6-phosphate. ATP + beta-D-Glucose <=> ADP + beta-D-Glucose 6-phosphate (R01600, EC 2.7.1.2). Catalysed by glucokinase: JWS08_21500; glucokinase: JWS08_07065.
- alpha-D-Glucose <=> alpha-D-Glucose 6-phosphate. ATP + alpha-D-Glucose <=> ADP + alpha-D-Glucose 6-phosphate (R01786, EC 2.7.1.2). Catalysed by glucokinase: JWS08_21500; glucokinase: JWS08_07065.
- D-Glucose 1-phosphate <=> alpha-D-Glucose 6-phosphate (R00959, EC 5.4.2.2). Catalysed by phosphoglucomutase: JWS08_04955.
- Butanal <=> Butanoyl-CoA. Butanal + CoA + NAD+ <=> Butanoyl-CoA + NADH + H+ (R01172, EC 1.2.1.10). Catalysed by acetaldehyde dehydrogenase / alcohol dehydrogenase: adhE.
- Benzoyl phosphate <=> Benzoate. Benzoyl phosphate + H2O <=> Benzoate + Orthophosphate (R01421, EC 3.6.1.7). Catalysed by acylphosphatase: JWS08_06250.
- Pyridoxine <=> Pyridoxal. Pyridoxine + NADP+ <=> Pyridoxal + NADPH + H+ (R01708, EC 1.1.1.65). Catalysed by pyridoxine 4-dehydrogenase: JWS08_13230.
- Pyridoxamine <=> Pyridoxal. Pyridoxamine + H2O + Oxygen <=> Pyridoxal + Ammonia + Hydrogen peroxide (R01710, EC 1.4.3.5). Catalysed by pyridoxamine 5'-phosphate oxidase: JWS08_19185.
- Pyridoxine <=> Pyridoxal. Pyridoxine + Oxygen <=> Pyridoxal + Hydrogen peroxide (R01711, EC 1.4.3.5). Catalysed by pyridoxamine 5'-phosphate oxidase: JWS08_19185.
- L-Homoserine <=> O-Phospho-L-homoserine. ATP + L-Homoserine <=> ADP + O-Phospho-L-homoserine (R01771, EC 2.7.1.39). Catalysed by homoserine kinase: JWS08_02055.
- O-Phospho-L-homoserine <=> L-Threonine. O-Phospho-L-homoserine + H2O <=> L-Threonine + Orthophosphate (R01466, EC 4.2.3.1). Catalysed by threonine synthase: JWS08_08170, JWS08_20175.
- L-Homoserine <=> L-Aspartate 4-semialdehyde. L-Homoserine + NAD+ <=> L-Aspartate 4-semialdehyde + NADH + H+ (R01773, EC 1.1.1.3). Catalysed by homoserine dehydrogenase: JWS08_03305.
- L-Homoserine <=> L-Aspartate 4-semialdehyde. L-Homoserine + NADP+ <=> L-Aspartate 4-semialdehyde + NADPH + H+ (R01775, EC 1.1.1.3). Catalysed by homoserine dehydrogenase: JWS08_03305.
- L-Homoserine <=> O-Succinyl-L-homoserine. Succinyl-CoA + L-Homoserine <=> CoA + O-Succinyl-L-homoserine (R01777, EC 2.3.1.46). Catalysed by homoserine O-acetyltransferase/O-succinyltransferase: metX (JWS08_03375).
- (S)-Lactate <=> Pyruvate. (S)-Lactate + NAD+ <=> Pyruvate + NADH + H+ (R00703, EC 1.1.1.27). Catalysed by L-lactate dehydrogenase: JWS08_18740.
- LL-2,6-Diaminoheptanedioate <=> meso-2,6-Diaminoheptanedioate (R02735, EC 5.1.1.7). Catalysed by diaminopimelate epimerase: dapF (JWS08_02620).
- meso-2,6-Diaminoheptanedioate <=> L-Lysine. meso-2,6-Diaminoheptanedioate <=> L-Lysine + CO2 (R00451, EC 4.1.1.20). Catalysed by diaminopimelate decarboxylase: lysA (JWS08_13440).
- 2,3,4,5-Tetrahydrodipicolinate <=> (2S,4S)-4-Hydroxy-2,3,4,5-tetrahydrodipicolinate. 2,3,4,5-Tetrahydrodipicolinate + NAD+ + H2O <=> (2S,4S)-4-Hydroxy-2,3,4,5-tetrahydrodipicolinate + NADH + H+ (R04198, EC 1.17.1.8). Catalysed by 4-hydroxy-tetrahydrodipicolinate reductase: dapB (JWS08_03410).
- 2,3,4,5-Tetrahydrodipicolinate <=> (2S,4S)-4-Hydroxy-2,3,4,5-tetrahydrodipicolinate. 2,3,4,5-Tetrahydrodipicolinate + NADP+ + H2O <=> (2S,4S)-4-Hydroxy-2,3,4,5-tetrahydrodipicolinate + NADPH + H+ (R04199, EC 1.17.1.8). Catalysed by 4-hydroxy-tetrahydrodipicolinate reductase: dapB.
- Protoanemonin <=> cis-Acetylacrylate. Protoanemonin + H2O <=> cis-Acetylacrylate (R05510, EC 3.1.1.45). Catalysed by carboxymethylenebutenolidase: JWS08_20055.
- N-Succinyl-LL-2,6-diaminoheptanedioate <=> N-Succinyl-2-L-amino-6-oxoheptanedioate. N-Succinyl-LL-2,6-diaminoheptanedioate + 2-Oxoglutarate <=> N-Succinyl-2-L-amino-6-oxoheptanedioate + L-Glutamate (R04475, EC 2.6.1.17). Catalysed by acetylornithine/N-succinyldiaminopimelate aminotransferase: JWS08_07315.
- cis-4-Carboxymethylenebut-2-en-4-olide <=> 2-Maleylacetate. cis-4-Carboxymethylenebut-2-en-4-olide + H2O <=> 2-Maleylacetate (R03893, EC 3.1.1.45). Catalysed by carboxymethylenebutenolidase: JWS08_20055.
- Chloroacetaldehyde <=> Chloroacetic acid. Chloroacetaldehyde + NAD+ + H2O <=> Chloroacetic acid + NADH + H+ (R05286, EC 1.2.1.3). Catalysed by aldehyde dehydrogenase (NAD+): JWS08_15145.
- trans-3-Chloro-2-propene-1-ol <=> trans-3-Chloroallyl aldehyde. trans-3-Chloro-2-propene-1-ol + NAD+ <=> trans-3-Chloroallyl aldehyde + NADH + H+ (R05233, EC 1.1.1.1). Catalysed by S-(hydroxymethyl)glutathione dehydrogenase / alcohol dehydrogenase: JWS08_08980, JWS08_09750; acetaldehyde dehydrogenase / alcohol dehydrogenase: adhE.
- trans-3-Chloroallyl aldehyde <=> trans-3-Chloroacrylic acid. trans-3-Chloroallyl aldehyde + H2O <=> trans-3-Chloroacrylic acid + 2 H+ (R05237, EC 1.2.1.3). Catalysed by aldehyde dehydrogenase (NAD+): JWS08_15145.
- cis-3-Chloro-2-propene-1-ol <=> cis-3-Chloroallyl aldehyde. cis-3-Chloro-2-propene-1-ol + NAD+ <=> cis-3-Chloroallyl aldehyde + NADH + H+ (R05234, EC 1.1.1.1). Catalysed by S-(hydroxymethyl)glutathione dehydrogenase / alcohol dehydrogenase: JWS08_08980, JWS08_09750; acetaldehyde dehydrogenase / alcohol dehydrogenase: adhE.
- cis-3-Chloroallyl aldehyde <=> cis-3-Chloroacrylic acid. cis-3-Chloroallyl aldehyde + H2O <=> cis-3-Chloroacrylic acid + 2 H+ (R05238, EC 1.2.1.3). Catalysed by aldehyde dehydrogenase (NAD+): JWS08_15145.
- cis-2-Chloro-4-carboxymethylenebut-2-en-1,4-olide <=> 2-Chloromaleylacetate. cis-2-Chloro-4-carboxymethylenebut-2-en-1,4-olide + H2O <=> 2-Chloromaleylacetate (R05511, EC 3.1.1.45). Catalysed by carboxymethylenebutenolidase: JWS08_20055.
- trans-4-Carboxymethylenebut-2-en-4-olide <=> 2-Maleylacetate. trans-4-Carboxymethylenebut-2-en-4-olide + H2O <=> 2-Maleylacetate (R06838, EC 3.1.1.45). Catalysed by carboxymethylenebutenolidase: JWS08_20055.
- 2,5-Dichloro-carboxymethylenebut-2-en-4-olide <=> 2,5-Dichloro-4-oxohex-2-enedioate. 2,5-Dichloro-carboxymethylenebut-2-en-4-olide + H2O <=> 2,5-Dichloro-4-oxohex-2-enedioate (R06835, EC 3.1.1.45). Catalysed by carboxymethylenebutenolidase: JWS08_20055.
- 1-Hydroxymethylnaphthalene <=> 1-Naphthaldehyde. 1-Hydroxymethylnaphthalene + NAD+ <=> 1-Naphthaldehyde + NADH + H+ (R06917, EC 1.1.1.1). Catalysed by S-(hydroxymethyl)glutathione dehydrogenase / alcohol dehydrogenase: JWS08_08980, JWS08_09750; acetaldehyde dehydrogenase / alcohol dehydrogenase: adhE.
- (2-Naphthyl)methanol <=> 2-Naphthaldehyde. (2-Naphthyl)methanol + NAD+ <=> 2-Naphthaldehyde + NADH + H+ (R06927, EC 1.1.1.1). Catalysed by S-(hydroxymethyl)glutathione dehydrogenase / alcohol dehydrogenase: JWS08_08980, JWS08_09750; acetaldehyde dehydrogenase / alcohol dehydrogenase: adhE.
- 2-Phenylacetamide <=> Phenylacetic acid. 2-Phenylacetamide + H2O <=> Phenylacetic acid + Ammonia (R02540, EC 3.5.1.4). Catalysed by amidase: JWS08_17625.
- Benzamide <=> Benzoate. Benzamide + H2O <=> Benzoate + Ammonia (R05590, EC 3.5.1.4). Catalysed by amidase: JWS08_17625.
- Trinitrotoluene <=> 4-Hydroxylamino-2,6-dinitrotoluene. Trinitrotoluene + 2 NADPH + 2 H+ <=> 4-Hydroxylamino-2,6-dinitrotoluene + 2 NADP+ + H2O (R08014, EC 1.-.-.-). Catalysed by N-ethylmaleimide reductase: JWS08_16340.
- Trinitrotoluene <=> 4-Hydroxylamino-2,6-dinitrotoluene. Trinitrotoluene + 2 NADH + 2 H+ <=> 4-Hydroxylamino-2,6-dinitrotoluene + 2 NAD+ + H2O (R08017, EC 1.-.-.-). Catalysed by N-ethylmaleimide reductase: JWS08_16340.
- Trinitrotoluene <=> 2-Hydroxylamino-4,6-dinitrotoluene. Trinitrotoluene + 2 NADH + 2 H+ <=> 2-Hydroxylamino-4,6-dinitrotoluene + 2 NAD+ + H2O (R08042, EC 1.-.-.-). Catalysed by N-ethylmaleimide reductase: JWS08_16340.
- 5-Fluoromuconolactone <=> 2-Maleylacetate. 5-Fluoromuconolactone + H2O <=> 2-Maleylacetate + Hydrofluoric acid (R08120, EC 3.1.1.45). Catalysed by carboxymethylenebutenolidase: JWS08_20055.
- 4-Fluoromuconolactone <=> 2-Maleylacetate. 4-Fluoromuconolactone + H2O <=> 2-Maleylacetate + Hydrofluoric acid (R08121, EC 3.1.1.45). Catalysed by carboxymethylenebutenolidase: JWS08_20055.
- 2,3,5-Trichlorodienelactone <=> 2,3,5-Trichloromaleylacetate. 2,3,5-Trichlorodienelactone + H2O <=> 2,3,5-Trichloromaleylacetate (R09136, EC 3.1.1.45). Catalysed by carboxymethylenebutenolidase: JWS08_20055.
- 3-Chloro-2-methyldienelactone <=> 3-Chloro-2-methylmaleylacetate. 3-Chloro-2-methyldienelactone + H2O <=> 3-Chloro-2-methylmaleylacetate (R09220, EC 3.1.1.45). Catalysed by carboxymethylenebutenolidase: JWS08_20055.
- 2-Chloro-5-methyl-cis-dienelactone <=> 2-Chloro-5-methylmaleylacetate. 2-Chloro-5-methyl-cis-dienelactone + H2O <=> 2-Chloro-5-methylmaleylacetate (R09222, EC 3.1.1.45). Catalysed by carboxymethylenebutenolidase: JWS08_20055.

Modules complete in this genome
- Pentose phosphate pathway (Pentose phosphate cycle) (M00004)
- Pentose phosphate pathway, oxidative phase, glucose-6P => ribulose-5P (M00006)
- Pentose phosphate pathway, non-oxidative phase, fructose-6P => ribose-5P (M00007)
- Assimilatory sulfate reduction, sulfate => H2S (M00176)
- Assimilatory nitrate reduction, nitrate => ammonia (M00531)
- CAM (Crassulacean acid metabolism), dark (M00168)
- Reductive pentose phosphate cycle (Calvin cycle) (M00165)
- Nitrogen fixation, nitrogen => ammonia (M00175)

Related pathways
- Glycolysis / Gluconeogenesis; Citrate cycle (TCA cycle); Pentose phosphate pathway; Fructose and mannose metabolism; Ascorbate and aldarate metabolism; Purine metabolism; Glycine, serine and threonine metabolism; Lysine biosynthesis; Lysine degradation; Tyrosine metabolism; Phenylalanine metabolism; Chlorocyclohexane and chlorobenzene degradation; Fluorobenzoate degradation; Inositol phosphate metabolism; Pyruvate metabolism; Toluene degradation; Chloroalkane and chloroalkene degradation; Naphthalene degradation; Aminobenzoate degradation; Glyoxylate and dicarboxylate metabolism; Nitrotoluene degradation; Styrene degradation; Methane metabolism; Carbon fixation by Calvin cycle; Other carbon fixation pathways; Vitamin B6 metabolism; Nicotinate and nicotinamide metabolism; Nitrogen metabolism; Sulfur metabolism
